iaz_sbml3 (SystemsBioinformatics/cbmpy), a genome-scale metabolic model of Saccharomyces cerevisiae S288C: subsystems with one or two reactions
The model file names no subsystems; reactions are grouped by the subsystem or pathway that their identifiers have in BiGG, VMH, KEGG or MetaCyc, so a group may be only a fragment of its pathway.

Pentose and glucuronate interconversions
- L Arabinose + H + Nicotinamide adenine dinucleotide phosphate reduced => L Arabinitol + NADP+ in the cytosol. arabinose reductase (EC 1.1.1.2, 1.1.1.21), encoded by GRE3 [YHR104W].
- NAD+ + Xylitol => H + Nicotinamide adenine dinucleotide reduced + D Xylulose in the cytosol. xylitol dehydrogenase D xyulose forming (EC 1.1.1.14, 1.1.1.9), encoded by XYL2 [YLR070C].

Nucleotide Metabolism
- ATP + Ammonium + UTP => ADP + CTP + 2 H + Phosphate in the cytosol. CTP synthase NH3 (EC 6.3.4.2), encoded by URA7 [YBL039C] or URA8 [YJR103W].

Biomass and maintenance functions
- ATP + H2O => ADP + H + Phosphate in the cytosol. ATP maintenance requirement (EC 3.6.1.15, 3.6.1.3, 3.6.1.5), no gene assigned.

Nicotinate and nicotinamide metabolism
- H + Nicotinate + 5 Phospho alpha D ribose 1 diphosphate => Nicotinate D ribonucleotide + Diphosphate in the cytosol. NAPRTase (EC 2.4.2.11), encoded by NPT1 [YOR209C].

Lysine metabolism
- 2 Oxoadipate + L Glutamate <=> L 2 Aminoadipate + 2 Oxoglutarate in the cytosol. 2 aminoadipate transaminase (EC 2.6.1.39), no gene assigned.

Methane metabolism
- Formate + NAD+ => CO2 + Nicotinamide adenine dinucleotide reduced in the cytosol. formate dehydrogenase (EC 1.2.1.2), encoded by FDH1 [YOR388C] or FDH2 [YPL275W] or YPL276W.

--
- CO2 + H2O <=> H + Bicarbonate in the nucleus. HCO3 equilibrium reaction nuclear (EC 4.2.1.1), no gene assigned. Closed in the default model.

Proline Metabolism
- L Glutamate 5 semialdehyde + H2O + NADP+ => L Glutamate + 2 H + Nicotinamide adenine dinucleotide phosphate reduced in the mitochondria. D1 pyrroline 5 carboxylate dehydrogenase mitochondrial (EC 1.5.1.12), encoded by PUT2 [YHR037W].
- L Glutamate 5 semialdehyde <=> 1 Pyrroline 5 carboxylate + H + H2O in the mitochondria. L glutamate 5 semialdehyde dehydratase reversible mitochondrial, no gene assigned.

Fatty acid synthesis
- Acetyl CoA + ATP + Bicarbonate <=> ADP + H + Malonyl CoA + Phosphate in the mitochondria. Acetyl Coa carboxylase mitochondrial (EC 6.4.1.2), encoded by HFA1 [YMR207C].

Propanoate metabolism
- 2 Hydroxybutyrate + NAD+ <=> 2 Oxobutanoate + H + Nicotinamide adenine dinucleotide reduced in the cytosol. 2 HydroxybutyrateNAD oxidoreductase (EC 1.1.1.27), no gene assigned.

Aminosugars metabolism
- Acetyl CoA + D Glucosamine 6 phosphate <=> N Acetyl D glucosamine 6 phosphate + CoA + H in the cytosol. N acetylglucosamine 6 phosphate synthase (EC 2.3.1.4), encoded by GNA1 [YFL017C].
- N Acetyl D glucosamine 6 phosphate <=> N Acetyl D glucosamine 1 phosphate in the cytosol. phosphoacetylglucosamine mutase (EC 5.4.2.3), encoded by PCM1 [YEL058W].

Glutathione metabolism
- 2 Reduced glutathione + Hydrogen peroxide <=> Oxidized glutathione + 2 H2O in the cytosol. glutathione peridoxase, encoded by GRX2 [YDR513W] or GRX1 [YCL035C] or GPX2 [YBR244W] or HYR1 [YIR037W] or GPX1 [YKL026C].
- 2 Reduced glutathione + Hydrogen peroxide <=> Oxidized glutathione + 2 H2O in the mitochondria. glutathione peroxidase mitochondria (EC 1.11.1.9), encoded by GRX5 [YPL059W].

Aromatic Compounds Degradation, Phenylacetyl CoA Catabolom
- H + Phenylpyruvate => CO2 + Phenylacetaldehyde in the cytosol. Phenylpyruvate decarboxylase (EC 4.1.1.-, 4.1.1.43), encoded by PDC1 [YLR044C] or PDC5 [YLR134W] or PDC6 [YGR087C] or ARO10 [YDR380W].

Asparagine metabolism
- L Asparagine + H2O => L Aspartate + Ammonium in the extra_organism. L asparaginase extracellular (EC 3.5.1.1, 3.5.1.38, 3.5.5.4), encoded by ASP3-4 [YLR160C] or ASP3-3 [YLR158C] or ASP3-2 [YLR157C] or ASP3-1 [YLR155C].

Membrane Lipid Metabolism
- acyl carrier protein + Malonyl CoA <=> CoA + Malonyl acyl carrier protein in the cytosol. Malonyl CoA ACP transacylase (EC 2.3.1.-, 2.3.1.0, 2.3.1.39), encoded by FAS1 [YKL182W] and FAS2 [YPL231W].
- acyl carrier protein + Acetyl CoA <=> Acetyl ACP + CoA in the cytosol. Acetyl CoA ACP transacylase (EC 2.3.1.-, 2.3.1.179, 2.3.1.180), encoded by FAS1 [YKL182W] and FAS2 [YPL231W].

Arabinose Metabolism
- D Arabinose + NADP+ => D Arabinono 1 4 lactone + H + Nicotinamide adenine dinucleotide phosphate reduced in the cytosol. D arabinose 1 dehydrogenase NADP (EC 1.1.1.117), encoded by ARA1 [YBR149W].
- D Arabinono 1 4 lactone + O2 <=> D erythro Ascorbate + Hydrogen peroxide in the cytosol. D arabinono 1 4 lactone oxidase (EC 1.1.3.37), encoded by ALO1 [YML086C].

ROS Detoxification
- 2 Hydrogen peroxide => 2 H2O + O2 in the cytosol. catalase (EC 1.11.1.21, 1.11.1.6), encoded by CTT1 [YGR088W].

D-Alanine metabolism
- H [cytosol] + Pyruvate [cytosol] <=> H [peroxisome] + Pyruvate [peroxisome]. pyruvate peroxisomal transport via proton symport, no gene assigned.

Transport of unknown mechanism
- R Mevalonate [extra_organism] <=> R Mevalonate [cytosol]. R Mevalonate transport, no gene assigned.
- 4 Aminobenzoate [cytosol] <=> 4 Aminobenzoate [extra_organism]. 4 Aminobenzoate mitochondrial transport via diffusion, no gene assigned.

Terpenoid backbone biosynthesis
- Geranylgeranyl diphosphate + Isopentenyl diphosphate => all trans Pentaprenyl diphosphate + Diphosphate in the cytosol. geranylgeranyltranstransferase (EC 2.5.1.81), no gene assigned.

Butanoate metabolism
- R R 2 3 Butanediol + NAD+ <=> R Acetoin + H + Nicotinamide adenine dinucleotide reduced in the cytosol. R R butanediol dehydrogenase (EC 1.1.1.4), encoded by BDH1 [YAL060W].
- CO2 + H2O <=> H + Bicarbonate in the cytosol. HCO3 equilibration reaction (EC 4.2.1.1), no gene assigned.

GlycolysisGluconeogenesis
- ATP + D Glucose => ADP + beta D glucose 6 phosphate + H in the cytosol. Glucokinase (EC 2.7.1.2), encoded by GLK1 [YCL040W].

Vitamin B6 metabolism
- O2 + Pyridoxine <=> Hydrogen peroxide + Pyridoxal in the cytosol. pyridoxine oxidase (EC 1.1.3.12, 1.4.3.5), encoded by PDX3 [YBR035C].
- O2 + Pyridoxine 5 phosphate <=> Hydrogen peroxide + Pyridoxal 5 phosphate in the cytosol. pyridoxine 5 phosphate oxidase, encoded by PDX3 [YBR035C].

TCA cycle
- ATP + Bicarbonate + Pyruvate => ADP + H + Oxaloacetate + Phosphate in the cytosol. pyruvate carboxylase (EC 6.4.1.1), encoded by PYC1 [YGL062W] or PYC2 [YBR218C].

Steroid biosynthesis
- Ergosta 5 7 22 24 28 tetraen 3beta ol + H + Nicotinamide adenine dinucleotide phosphate reduced => Ergosterol + NADP+ in the endoplasmic_Reticulum. C s24 sterol reductase endoplamic reticular (EC 1.3.1.71), encoded by ERG4 [YGL012W].

Cofactor and Prosthetic Group Metabolism
- Hydrogen peroxide + Reduced thioredoxin => 2 H2O + Oxidized thioredoxin in the cytosol. hydrogen peroxide reductase thioredoxin (EC 1.11.1.15, 1.11.1.16), encoded by (TRX1 [YLR043C] and TSA2 [YDR453C]) or (TRX2 [YGR209C] and TSA2 [YDR453C]).

Carnitine shuttle
- Acetyl CoA + L Carnitine <=> O Acetylcarnitine + CoA in the cytosol. carnitine O acetyltransferase (EC 2.3.1.7), encoded by YAT1 [YAR035W] or YAT2 [YER024W].

Purine synthesis
- 10 Formyltetrahydrofolate + N1 5 Phospho D ribosyl glycinamide => N2 Formyl N1 5 phospho D ribosyl glycinamide + H + 5 6 7 8 Tetrahydrofolate in the cytosol. phosphoribosylglycinamide formyltransferase irreversible, encoded by ADE8 [YDR408C].
- 5 amino 1 5 phospho D ribosyl imidazole 4 carboxylate + L Aspartate + ATP <=> S 2 5 Amino 1 5 phospho D ribosyl imidazole 4 carboxamidosuccinate + ADP + H + Phosphate in the cytosol. phosphoribosylaminoimidazolesuccinocarboxamide synthase, encoded by ADE1 [YAR015W].

Pyridoxine Metabolism
- 2 H2O + Ammonium + 0.5 O2 + Pyridoxal <=> 2 Hydrogen peroxide + Pyridoxamine in the cytosol. pyridoxal oxidase (EC 1.4.3.5), encoded by PDX3 [YBR035C].

Biotin metabolism
- ATP + Biotin + H => Biotinyl 5 AMP + Diphosphate in the cytosol. biotin acetyl CoA carboxylase ligase (EC 6.2.1.11, 6.3.4.10, 6.3.4.11), encoded by BPL1 [YDL141W].

Xylose Metabolism
- H + Nicotinamide adenine dinucleotide phosphate reduced + D Xylose => NADP+ + Xylitol in the cytosol. xylose reductase (EC 1.1.1.21, 1.1.1.307), encoded by GRE3 [YHR104W].

IMP Biosynthesis
- 5 amino 1 5 phospho D ribosyl imidazole + CO2 <=> 5 amino 1 5 phospho D ribosyl imidazole 4 carboxylate + H in the cytosol. phosphoribosylaminoimidazole carboxylase (EC 4.1.1.21), encoded by ADE2 [YOR128C].

Methionine and cysteine metabolism
- Acetyl CoA + L Serine => O Acetyl L serine + CoA in the cytosol. serine O acetyltransferase irreversible, no gene assigned.

Pyrimidine metabolism
- dCMP + H + H2O <=> dUMP + Ammonium in the cytosol. dCMP deaminase (EC 3.5.4.12), encoded by DCD1 [YHR144C].

C5-Branched dibasic acid metabolism
- ATP + CoA + Itaconate <=> ADP + Itaconyl CoA + Phosphate in the mitochondria. Itaconate CoA ligase ADP forming mitochondrial (EC 6.2.1.5), encoded by LSC2 [YGR244C] and LSC1 [YOR142W].